formaldehyde oxidation I in an organism or community that the file does not name
Subsystem of filtered-Reactions.tbl (DriesClose/Validation-PaRMMoSaHN), a genome-scale metabolic model of an organism or community that the file does not name. It holds 5 reactions and 3 genes.

- D-glucose-6-phosphate <=> D-fructose-6-phosphate in the cytosol. D-glucose-6-phosphate aldose-ketose-isomerase (EC 5.3.1.9), encoded by EGBHEG_08375 or EGBHEG_23370. KEGG R00771; MetaNetX MNXR106678.
- beta-D-Glucose 6-phosphate <=> D-fructose-6-phosphate in the cytosol. beta-D-Glucose 6-phosphate ketol-isomerase (EC 5.3.1.9), encoded by EGBHEG_08375 or EGBHEG_23370.
- H2O + 6-phospho-D-glucono-1-5-lactone => H+ + 6-Phospho-D-gluconate in the cytosol. 6-Phospho-D-glucono-1,5-lactone lactonohydrolase (EC 3.1.1.31), encoded by EGBHEG_20085. KEGG R02035; MetaNetX MNXR102539.
- D-glucose-6-phosphate <=> beta-D-Glucose 6-phosphate in the cytosol. alpha-D-Glucose 6-phosphate ketol-isomerase (EC 5.3.1.9), encoded by EGBHEG_08375 or EGBHEG_23370.
- 6-O-phosphonato-alpha-D-glucopyranose <=> 6-O-phosphonato-beta-D-fructofuranose in the cytosol. alpha-D-Glucose 6-phosphate ketol-isomerase (EC 5.3.1.9), encoded by EGBHEG_08375 or EGBHEG_23370.

Genes: EGBHEG_08375, EGBHEG_23370, EGBHEG_20085